One subsystem of 28091.9 (emmamglass/Bacterial_Pathogens_GENRE_Database), a genome-scale metabolic model of Neisseria weaveri: 3 reactions and 2 genes.
The model file names no subsystems; reactions are grouped by the subsystem or pathway that their identifiers have in BiGG, VMH, KEGG or MetaCyc, so a group may be only a fragment of its pathway.
The model names genes by KEGG entries, such as sphz:E3D81_05400. These are probably homologs, not this organism's own genes.

1. Acyl-Coa Oxidase, EC 1.3.3.6
   Myristoyl-CoA + O2 => H2O2 + (2E)-Tetradecenoyl-CoA  (cytosol)
   Genes: sphz:E3D81_05400

2. Acyl-Coa Oxidase, EC 1.3.3.6
   Palmitoyl-CoA + O2 => H2O2 + (2E)-Hexadecenoyl-CoA  (cytosol)
   Genes: sphz:E3D81_05400

3. Acyl-Coa Oxidase, EC 1.3.3.6
   Hexanoyl-CoA + O2 => H2O2 + (2E)-Hexenoyl-CoA  (cytosol)
   Genes: sphz:E3D81_05400 or ctc:CTC_01387

Subsystem: fatty acid beta-oxidation II (peroxisome)